# Carbon fixation in photosynthetic organisms - Chlamydia trachomatis RC-J/953
KEGG pathway cthj00710
Organism: Chlamydia trachomatis RC-J/953 (Prokaryotes > Bacteria > Chlamydiota > Chlamydia)
The steps and any description are KEGG's general ones. This genome's genes are matched to them by orthology.
Class: Metabolism > Energy metabolism

Reductive pentose phosphate cycle (Calvin cycle) (module M00165, partly present):
1) CO2 + D-Ribulose 1,5-bisphosphate => 3-Phospho-D-glycerate. Reaction R00024. No gene is listed for this step.
2) 3-Phospho-D-glycerate => 3-Phospho-D-glyceroyl phosphate. ATP + 3-Phospho-D-glycerate <=> ADP + 3-Phospho-D-glyceroyl phosphate (R01512, EC 2.7.2.3). Catalysed by phosphoglycerate kinase: pgk (CTRC953_03655).
3) 3-Phospho-D-glyceroyl phosphate => D-Glyceraldehyde 3-phosphate. D-Glyceraldehyde 3-phosphate + Orthophosphate + NAD+ <=> 3-Phospho-D-glyceroyl phosphate + NADH + H+ (R01061, EC 1.2.1.12). Catalysed by glyceraldehyde 3-phosphate dehydrogenase (phosphorylating): CTRC953_02660.
4) D-Glyceraldehyde 3-phosphate <=> Glycerone phosphate (R01015, EC 5.3.1.1). Catalysed by triosephosphate isomerase (TIM): tpiA (CTRC953_01685).
5) D-Glyceraldehyde 3-phosphate + Glycerone phosphate => D-Fructose 1,6-bisphosphate. D-Fructose 1,6-bisphosphate <=> Glycerone phosphate + D-Glyceraldehyde 3-phosphate (R01068, EC 4.1.2.13). Catalysed by fructose-bisphosphate aldolase, class I: CTRC953_01105.
6) D-Fructose 1,6-bisphosphate => D-Fructose 6-phosphate. Reaction R00762. No gene is listed for this step.
7) D-Fructose 6-phosphate + D-Glyceraldehyde 3-phosphate <=> D-Erythrose 4-phosphate + D-Xylulose 5-phosphate (R01067, EC 2.2.1.1). Catalysed by transketolase: CTRC953_03960.
8) D-Erythrose 4-phosphate + Glycerone phosphate => Sedoheptulose 1,7-bisphosphate. Sedoheptulose 1,7-bisphosphate <=> Glycerone phosphate + D-Erythrose 4-phosphate (R01829, EC 4.1.2.13). Catalysed by fructose-bisphosphate aldolase, class I: CTRC953_01105.
9) From the product of step 7: D-Erythrose 4-phosphate + D-Fructose 6-phosphate => Sedoheptulose 7-phosphate + D-Glyceraldehyde 3-phosphate. Sedoheptulose 7-phosphate + D-Glyceraldehyde 3-phosphate <=> D-Erythrose 4-phosphate + D-Fructose 6-phosphate (R08575, EC 2.2.1.2). Catalysed by transaldolase: CTRC953_01600.
10) From the product of step 8: Sedoheptulose 1,7-bisphosphate => Sedoheptulose 7-phosphate. Reaction R01845. No gene is listed for this step.
11) Sedoheptulose 7-phosphate + D-Glyceraldehyde 3-phosphate <=> D-Ribose 5-phosphate + D-Xylulose 5-phosphate (R01641, EC 2.2.1.1). Catalysed by transketolase: CTRC953_03960.
12) D-Ribose 5-phosphate <=> D-Ribulose 5-phosphate (R01056, EC 5.3.1.6). Catalysed by ribose 5-phosphate isomerase A: CTRC953_01095.
13) From the product of step 11: D-Xylulose 5-phosphate => D-Ribulose 5-phosphate. D-Ribulose 5-phosphate <=> D-Xylulose 5-phosphate (R01529, EC 5.1.3.1). Catalysed by ribulose-phosphate 3-epimerase: CTRC953_00630.
14) D-Ribulose 5-phosphate => D-Ribulose 1,5-bisphosphate. Reaction R01523. No gene is listed for this step.

Further reactions:
Oxaloacetate => (S)-Malate. (S)-Malate + NAD+ <=> Oxaloacetate + NADH + H+ (R00342, EC 1.1.1.37). Catalysed by malate dehydrogenase: CTRC953_01950.
